A KEGG organism pathway
Organism: Staphylococcus aureus 502A (Prokaryotes > Bacteria > Bacilli > Staphylococcus)
Derived from the reference map by orthology, which does not show that the pathway is active here.

Reaction sequence 1 (genes listed for only part of it)
1) GTP => 2,5-Diamino-6-(5-phospho-D-ribosylamino)pyrimidin-4(3H)-one. GTP + 4 H2O <=> Formate + 2,5-Diamino-6-(5-phospho-D-ribosylamino)pyrimidin-4(3H)-one + 2 Orthophosphate (R00425, EC 3.5.4.25). Catalysed by 3,4-dihydroxy 2-butanone 4-phosphate synthase / GTP cyclohydrolase II: CH52_10275.
2) 2,5-Diamino-6-(5-phospho-D-ribosylamino)pyrimidin-4(3H)-one => 5-Amino-6-(5'-phosphoribosylamino)uracil. 2,5-Diamino-6-(5-phospho-D-ribosylamino)pyrimidin-4(3H)-one + H2O <=> 5-Amino-6-(5'-phosphoribosylamino)uracil + Ammonia (R03459, EC 3.5.4.26). Catalysed by diaminohydroxyphosphoribosylaminopyrimidine deaminase / 5-amino-6-(5-phosphoribosylamino)uracil reductase: CH52_10265.
3) 5-Amino-6-(5'-phosphoribosylamino)uracil => 5-Amino-6-(5'-phospho-D-ribitylamino)uracil. 5-Amino-6-(5'-phospho-D-ribitylamino)uracil + NADP+ <=> 5-Amino-6-(5'-phosphoribosylamino)uracil + NADPH + H+ (R03458, EC 1.1.1.193). Catalysed by diaminohydroxyphosphoribosylaminopyrimidine deaminase / 5-amino-6-(5-phosphoribosylamino)uracil reductase: CH52_10265.
4) 5-Amino-6-(5'-phospho-D-ribitylamino)uracil => 5-Amino-6-(1-D-ribitylamino)uracil. Reaction R07280. No gene is listed for this step.
5) New starting compound: D-Ribulose 5-phosphate => L-3,4-Dihydroxybutan-2-one 4-phosphate. D-Ribulose 5-phosphate <=> L-3,4-Dihydroxybutan-2-one 4-phosphate + Formate (R07281, EC 4.1.99.12). Catalysed by 3,4-dihydroxy 2-butanone 4-phosphate synthase / GTP cyclohydrolase II: CH52_10275.
6) 5-Amino-6-(1-D-ribitylamino)uracil + L-3,4-Dihydroxybutan-2-one 4-phosphate => 6,7-Dimethyl-8-(D-ribityl)lumazine. 5-Amino-6-(1-D-ribitylamino)uracil + L-3,4-Dihydroxybutan-2-one 4-phosphate <=> 6,7-Dimethyl-8-(D-ribityl)lumazine + 2 H2O + Orthophosphate (R04457, EC 2.5.1.78). Catalysed by 6,7-dimethyl-8-ribityllumazine synthase: CH52_10280.
7) 6,7-Dimethyl-8-(D-ribityl)lumazine => Riboflavin. 2 6,7-Dimethyl-8-(D-ribityl)lumazine <=> Riboflavin + 5-Amino-6-(1-D-ribitylamino)uracil (R00066, EC 2.5.1.9). Catalysed by riboflavin synthase: CH52_10270.
8) Riboflavin => FMN. ATP + Riboflavin <=> ADP + FMN (R00549, EC 2.7.1.26). Catalysed by riboflavin kinase / FMN adenylyltransferase: CH52_12725.
9) FMN => FAD. ATP + FMN <=> Diphosphate + FAD (R00161, EC 2.7.7.2). Catalysed by riboflavin kinase / FMN adenylyltransferase: CH52_12725.

Further reactions
* FMN => Reduced FMN. Reduced FMN + NADP+ <=> FMN + NADPH + H+ (R05706, EC 1.5.1.38). Catalysed by FMN reductase: CH52_04030; FMN reductase (NADPH): CH52_03805.
* Dimethylallyl diphosphate => Dimethylallyl phosphate. Dimethylallyl diphosphate + H2O <=> Dimethylallyl phosphate + Orthophosphate (R12896, EC 3.6.1.-). Catalysed by ADP-ribose diphosphatase: CH52_11580.
* Prenol => Dimethylallyl phosphate. Prenol + ATP <=> Dimethylallyl phosphate + ADP (R12897, EC 2.7.1.-). Catalysed by hydroxyethylthiazole kinase: CH52_08495.

Name of this pathway: Riboflavin metabolism - Staphylococcus aureus 502A
KEGG pathway saud00740
Class: Metabolism > Metabolism of cofactors and vitamins
